Miscellaneous in Homo sapiens
Subsystem of model (SysBioChalmers/EnzymeConstrained_humanModels), a genome-scale metabolic model of Homo sapiens. It holds 55 reactions and 69 genes.

1. HMR_3955, EC 4.2.1.1
   CO2 + H2O => H+ + HCO3-  (cytosol)
   Genes: CA12 or CA2 or CA9 or CA14 or CA6 or CA1 or NAE1 or CA3 or CA4 or CA7 or CA5B or CA8 or CA13

2. HMR_3984, EC 1.11.1.6
   2 H2O2 => 2 H2O + O2  (peroxisome)
   Genes: CAT or ABTB2
   Evidence: PMID 12054464, 1657986

3. HMR_4201, EC 1.11.1.6, 1.11.1.7
   H2O2 + methanol => formaldehyde + 2 H2O  (cytosol)
   Genes: PRDX6 or EPX or CAT or PXDN or PXDNL or LPO
   Evidence: PMID 12054464

4. HMR_4202, EC 1.1.1.244
   methanol + NAD+ => formaldehyde + H+ + NADH  (cytosol)
   Genes: ADHFE1 or ADH6 or PTGR3 or ADH1A or ADH7 or ADH1B or ADH5 or ADH4 or ADH1C

5. HMR_5363, EC 3.6.1.25
   H2O + triphosphate => H+ + Pi + PPi  (cytosol)
   Evidence: PMID 11278456

6. HMR_5406, EC 4.2.1.1
   CO2 + H2O <=> carbonate  (cytosol)
   Genes: CA12 or CA2 or CA9 or CA14 or CA6 or CA1 or NAE1 or CA3 or CA4 or CA7 or CA5B or CA8 or CA13
   Evidence: PMID 10938543, 11493685, 12713833, 12747791, 14640555, 17259996, 17504134, 17826101, 7011879, 7672338

7. HMR_7794
   H2O + PPi => H+ + 2 Pi  (nucleus)
   Genes: LHPP or PPA2 or PRUNE1 or PPA1

8. HMR_8617
   H2O + triphosphate => H+ + Pi + PPi  (mitochondria)

9. HMR_8751, EC 4.2.1.1
   CO2 + H2O <=> carbonate  (mitochondria)
   Genes: CA5B

10. HMR_8752, EC 1.11.1.7, 1.11.1.8, 1.11.2.2
   H2O2 + methanol => formaldehyde + 2 H2O  (lysosome)
   Genes: MPO or TPO or PRDX6 or EPX or LPO

11. Thioredoxin (Ubiquinone 10) Reductase (NADPH) (TRDR2), EC 1.8.1.9
   H+ + NADPH + ubiquinone => NADP+ + ubiquinol  (cytosol)
   Genes: TXNRD1
   Evidence: PMID 12435734, 8577704, 8999974

12. Thioredoxin (Ubiquinone 10) Reductase (NADH) (TRDR3), EC 1.8.1.9
   H+ + NADH + ubiquinone => NAD+ + ubiquinol  (cytosol)
   Genes: TXNRD1
   Evidence: PMID 12435734, 8577704, 8999974

13. 2-Amino-4-Hydroxy-6- (Erythro-1, 2, 3-Trihydroxypropyl) Dihydropteridine Triphosphate Phosphohydrolase (Alkaline Optimum) (r0707), EC 3.1.3.1
   3 H2O + 6-[(1S,2R)-1,2-dihydroxy-3-triphosphooxypropyl]-7,8-dihydropterin <=> dihydroneopterin + 2 H+ + 3 Pi  (extracellular)
   Genes: ALPL
   Evidence: PMID 1730777

14. 3, 4-Dihydroxymandelaldehyde:NAD+ Oxidoreductase Tyrosine Metabolism (r0752), EC 1.2.1.5
   H2O + NAD+ + 3,4-dihydroxymandelaldehyde <=> 2 H+ + NADH + 3,4-dihydroxymandelate  (mitochondria)
   Genes: ALDH3B1 or ALDH3A1 or ALDH3B2 or ALDH1A3
   Evidence: PMID 10424772, 11958479, 3466164

15. 3, 4-Dihydroxymandelaldehyde:NADP+ Oxidoreductase Tyrosine Metabolism (r0753), EC 1.2.1.5
   H2O + NADP+ + 3,4-dihydroxymandelaldehyde => 2 H+ + NADPH + 3,4-dihydroxymandelate  (mitochondria)
   Genes: ALDH3B1 or ALDH3A1 or ALDH3B2 or ALDH1A3
   Evidence: PMID 11790142, 12604221

16. 3-Methoxy-4-Hydroxyphenylacetaldehyde:NAD+ Oxidoreductase Tyrosine Metabolism (r0754), EC 1.2.1.5
   H2O + NAD+ + 3-methoxy-4-hydroxyphenylacetaldehyde <=> 2 H+ + NADH + homovanillate  (mitochondria)
   Genes: ALDH3B1 or ALDH3A1 or ALDH3B2 or ALDH1A3
   Evidence: PMID 17379813, 18621017

17. 3-Methoxy-4-Hydroxyphenylacetaldehyde:NADP+ Oxidoreductase Tyrosine Metabolism (r0755), EC 1.2.1.5
   H2O + NADP+ + 3-methoxy-4-hydroxyphenylacetaldehyde => 2 H+ + NADPH + homovanillate  (mitochondria)
   Genes: ALDH3B1 or ALDH3A1 or ALDH3B2 or ALDH1A3
   Evidence: PMID 1898068

18. 3-Methoxy-4-Hydroxyphenylglycolaldehyde:NAD+ Oxidoreductase Tyrosine Metabolism (r0756), EC 1.2.1.5
   H2O + NAD+ + 3-methoxy-4-hydroxyphenylglycolaldehyde <=> 2 H+ + NADH + vanillylmandelate  (mitochondria)
   Genes: ALDH3B1 or ALDH3A1 or ALDH3B2 or ALDH1A3
   Evidence: PMID 17379813, 18621017

19. 3-Methoxy-4-Hydroxyphenylglycolaldehyde:NADP+ Oxidoreductase Tyrosine Metabolism (r0757), EC 1.2.1.5
   H2O + NADP+ + 3-methoxy-4-hydroxyphenylglycolaldehyde => 2 H+ + NADPH + vanillylmandelate  (mitochondria)
   Genes: ALDH3B1 or ALDH3A1 or ALDH3B2 or ALDH1A3
   Evidence: PMID 17379813, 18621017

20. Uroporphyrinogen I Carboxy-Lyase (r0774), EC 4.1.1.37
   4 H+ + uroporphyrinogen I <=> 4 CO2 + coproporphyrinogen I  (extracellular)
   Genes: UROD
   Evidence: PMID 17360334

21. Hydroxysteroid (17-Beta) Dehydrogenase 7 (r1135), EC 1.1.1.270
   3 H+ + NADP+ + 3-keto-4-methylzymosterol <=> NADPH + 4alpha-methylzymosterol  (endoplasmic reticulum)
   Genes: HSD17B7
   Evidence: PMID 10544267, 12732193, 12829805

22. Sterol O-Acyltransferase (r1165), EC 2.3.1.26
   cholesterol + (2E)-hexadecenoyl-CoA => cholesterol-ester-palmn + CoA  (endoplasmic reticulum)
   Genes: SOAT1 or SOAT2
   Evidence: PMID 2760547, 7822296, 9242919

23. Glycerol-3-Phosphate 1-O-Acyltransferase (r1186), EC 2.3.1.15
   sn-glycerol-3-phosphate + (2E)-hexadecenoyl-CoA => 1-acylglycerol-3P-palmn + CoA  (cytosol)
   Genes: GPAT3 or GPAT4
   Evidence: PMID 12573444, 17170135, 17389595

24. D-Galactosyl-N-Acetyl-D-Galactosaminyl- (N-Acetylneuraminyl)-D- Galactosyl-D-Glucosylceramide Galactohydrolase (r1411), EC 3.2.1.23
   H2O + GM1 => galactose + GM2  (extracellular)
   Genes: GLB1
   Evidence: PMID 12133002, 4475632, 5810070

25. Acyl-CoA Oxidase (r1446), EC 1.3.3.6
   butyryl-CoA + ubiquinone => crotonyl-CoA + ubiquinol  (mitochondria)
   Genes: ACOX3 or ACOX1
   Evidence: PMID 17603022, 1774065, 3597357, 6240978, 7876265

26. Dihydrolipoyl Dehydrogenase (RE0702E), EC 1.8.1.4
   H+ + H2O2 + thiocyanate <=> H2O + hypothiocyanite  (extracellular)
   Genes: LPO
   Evidence: PMID 11013238, 9665099

27. RE0936 (RE0936E)
   H2O + beta-casomorphin <=> isoleucine + beta-casomorphin (1-6)  (extracellular)
   Genes: ACE2
   Evidence: PMID 10969042, 11815627

28. RE0937 (RE0937E), EC 3.1.6.2
   H2O + neocasomorphin <=> isoleucine + neocasomorphin (1-5)  (extracellular)
   Genes: ACE2
   Evidence: PMID 10969042, 11815627

29. RE0938 (RE0938E)
   H2O + apelin-13 <=> phenylalanine + apelin-(1-12)  (extracellular)
   Genes: ACE2
   Evidence: PMID 10969042, 11384769, 11815627

30. Chymase (RE2269E), EC 3.4.21.39
   2 H2O + kinetensin <=> leucine + phenylalanine + kinetensin 1-7  (extracellular)
   Genes: CMA1
   Evidence: PMID 1800960

31. Carboxypeptidase A (RE2270E), EC 3.4.17.1
   H2O + kinetensin <=> leucine + kinetensin 1-8  (extracellular)
   Genes: CPA1 or CPA2 or CPA5 or CPA6
   Evidence: PMID 1800960

32. Carboxypeptidase A (RE2273E), EC 3.4.17.1
   H2O + neuromedin N <=> leucine + neuromedin N(1-4)  (extracellular)
   Genes: CPA1 or CPA2 or CPA5 or CPA6
   Evidence: PMID 1309362

33. Peroxidase (RE1050E), EC 1.11.1.7
   3 H2O2 + 2 Cyanosulfurous Acid Anion => 6 H+ + 2 H2O + 2 sulfite + 2 Cyanate  (extracellular)
   Genes: LPO
   Evidence: PMID 11013238

34. 2',3'-Cyclic-Nucleotide 3'-Phosphodiesterase (RE1860E), EC 3.1.4.37
   H2O + 2,3-cyclic-UMP <=> H+ + 3-UMP  (extracellular)
   Genes: CNP
   Evidence: PMID 12225906

35. Peptidyl-Dipeptidase A (RE2445E), EC 3.4.15.1
   H2O + N-acetyl-seryl-aspartyl-lysyl-proline <=> N-acetyl-seryl-aspartate + lysyl-proline  (extracellular)
   Genes: ACE2 or ACE
   Evidence: PMID 11244003

36. Peroxidase (RE2513E), EC 1.11.1.7
   chloride + H+ + H2O2 <=> H2O + hypochlorite  (extracellular)
   Genes: LPO
   Evidence: PMID 10753880

37. Peroxidase (RE2514E), EC 1.11.1.7
   H+ + nitrite + hypochlorite <=> H2O + nitryl-chloride  (extracellular)
   Genes: LPO
   Evidence: PMID 9450756

38. Beta-Glucuronidase (RE2541E), EC 3.2.1.31
   H2O + gamma-CEHC-glucuronide <=> H+ + glucuronate + gamma-carboxyethyl-hydroxychroman  (extracellular)
   Genes: KL
   Evidence: PMID 10191290

39. Beta-Glucuronidase (RE3381E), EC 3.2.1.31
   H2O + alpha-CEHC-glucuronide <=> H+ + glucuronate + 3-carboxy-alpha-chromanol  (extracellular)
   Genes: KL
   Evidence: PMID 10191290, 10690708, 11087858, 11818531

40. P-Cresol Sulfate Formation from P-Cresol (PCSF)
   PAPS + P-Cresol => PAP + P-Cresol Sulfate  (cytosol)
   Genes: SULT1A1
   Evidence: PMID 19667173, 22306194

41. Exchange of 5-S-Glutathionyl-L-Dopa (EX_CE5026[e])
   5-S-glutathionyl-L-dopa [extracellular] <=> 5-S-glutathionyl-L-dopa [boundary]

42. Exchange of 5-S-Cysteinylglycine Dopa (EX_5cysgly34dhphe[e])
   5-S-Cysteinylglycine Dopa [extracellular] <=> 5-S-Cysteinylglycine Dopa [boundary]

43. Exchange of Galactosyl Glucosyl Ceramide (EX_galgluside_hs[e])
   Galactosyl Glucosyl Ceramide [extracellular] <=> Galactosyl Glucosyl Ceramide [boundary]

44. Exchange of Gibberellin A1 (EX_ga1_hs[e])
   GA1 [extracellular] <=> GA1 [boundary]

45. Exchange of Ganglioside Gm1 (EX_gm1_hs[e])
   Ganglioside Gm1 [extracellular] <=> Ganglioside Gm1 [boundary]

46. Exchange of N-Acetyl-Beta-D-Galactosaminyl-(1->4)-[Alpha-N-Acetylneuraminosyl-(2->3)]-Beta-D-Galactosyl-Beta-D-Glucosyl-(1<->1)-Ceramide Anion (EX_gm2_hs[e])
   N-Acetyl-Beta-D-Galactosaminyl-(1->4)-[Alpha-N-Acetylneuraminosyl-(2->3)]-Beta-D-Galactosyl-Beta-D-Glucosyl-(1<->1)-Ceramide Anion [extracellular] <=> N-Acetyl-Beta-D-Galactosaminyl-(1->4)-[Alpha-N-Acetylneuraminosyl-(2->3)]-Beta-D-Galactosyl-Beta-D-Glucosyl-(1<->1)-Ceramide Anion [boundary]

47. Exchange of Gm1B (EX_gm1b_hs[e])
   GM1b [extracellular] <=> GM1b [boundary]

48. Exchange of Gd1B (EX_gd1b_hs[e])
   GD1b [extracellular] <=> GD1b [boundary]

49. Exchange of Gt1B (EX_gt1b_hs[e])
   GT1b [extracellular] <=> GT1b [boundary]

50. NADH:Ferricytochrome-B5 Oxidoreductase (r0023), EC 1.6.2.2
   2 ferricytochrome B5 + NADH => 2 ferrocytochrome B5 + H+ + NAD+  (cytosol)
   Genes: CYB5R3 or CYB5R1 or CYB5R2
   Evidence: PMID 2500149, 6841358, 7294831, 8143727

51. Steroyl Coenzyme A, Hydrogen-Donor:Oxygen Oxidoreductase Polyunsaturated Fatty Acid Biosynthesis (r0510), EC 1.14.19.1
   2 ferrocytochrome B5 + 2 H+ + O2 + palmitoyl-CoA => 2 ferricytochrome B5 + 2 H2O + palmitoleoyl-CoA  (cytosol)
   Genes: SCD or SCD5
   Evidence: PMID 15907797, 17530838, 18286258

52. Steroyl Coenzyme A, Hydrogen-Donor:Oxygen Oxidoreductase Polyunsaturated Fatty Acid Biosynthesis (r0511), EC 1.14.19.1
   2 ferrocytochrome B5 + 2 H+ + O2 + stearoyl-CoA => 2 ferricytochrome B5 + 2 H2O + oleoyl-CoA  (cytosol)
   Genes: SCD or SCD5
   Evidence: PMID 15907797, 17530838, 18286258

53. 2-Deoxyuridine 5-Diphosphate:Oxidized-Thioredoxin 2-Oxidoreductase (r1431), EC 1.17.4.1
   dADP + H2O + mitooxidized thioredoxin => ADP + thioredoxin  (mitochondria)
   Genes: RRM2B or RRM1 or RRM2
   Evidence: PMID 5553404, 5671058

54. NADPH:Oxidized-Thioredoxin Oxidoreductase (r1433), EC 1.8.1.9
   NADP+ + thioredoxin => H+ + mitooxidized thioredoxin + NADPH  (mitochondria)
   Genes: TXNRD2 or TXNRD1
   Evidence: PMID 5553404, 5671058

55. 2-Deoxyuridine 5-Diphosphate:Oxidized-Thioredoxin 2-Oxidoreductase (r1432), EC 1.17.4.1
   dGDP + H2O + mitooxidized thioredoxin => GDP + thioredoxin  (mitochondria)
   Genes: RRM2B or RRM1 or RRM2
   Evidence: PMID 5553404, 5671058

Genes: CA12, CA2, CA9, CA14, CA6, CA1, NAE1, CA3, CA4, CA7, CA5B, CA8, CA13, CAT, ABTB2, PRDX6, EPX, PXDN, PXDNL, LPO, ADHFE1, ADH6, PTGR3, ADH1A, ADH7, ADH1B, ADH5, ADH4, ADH1C, LHPP, PPA2, PRUNE1, PPA1, MPO, TPO, TXNRD1, CYB5R3, CYB5R1, CYB5R2, SCD, SCD5, ALPL, ALDH3B1, ALDH3A1, ALDH3B2, ALDH1A3, UROD, HSD17B7, SOAT1, SOAT2, GPAT3, GPAT4, GLB1, RRM2B, RRM1, RRM2, TXNRD2, ACOX3, ACOX1, ACE2, CNP, CMA1, CPA1, CPA2, CPA5, CPA6, ACE, KL, SULT1A1